Two-component system - Ligilactobacillus salivarius UCC118
KEGG pathway lsl02020
Organism: Ligilactobacillus salivarius UCC118 (Prokaryotes > Bacteria > Bacilli > Ligilactobacillus)
Projected from a reference pathway through KEGG orthologs, so not all of it need apply to this organism.
Class: Environmental Information Processing > Signal transduction

[Interactions and regulation (reference wiring, genes placed by orthology)]
Orthophosphate is linked to baeS (relation type not given).
baeS activates LSL_1182 [phoB1] by phosphorylation.
baeS activates citB by phosphorylation.
LSL_0036 [vicK] activates LSL_0035 [vicR] by phosphorylation.
csrS activates LSL_0522 [arlR] by phosphorylation.
abpK activates abpR by phosphorylation.

[Genes]
baeS (LSL_1181): Two component system histidine kinase [K07636; EC 2.7.13.3]
LSL_1182: Alkaline phosphatase synthesis two-component response regulator phoP [K07658]
pstS (LSL_0400): Phosphate-binding protein [K02040]
degP (LSL_0042): Endopeptidase [K04771; EC 3.4.21.107]
LSL_0036: Two-component sensor kinase yycG [K07652; EC 2.7.13.3]
LSL_0035: Two-component response regulator [K07668]
dnaA (LSL_0001): Chromosomal replication initiation protein [K02313]
LSL_0892: D-alanine-activating enzyme [K03367; EC 6.1.1.13]
dltB (LSL_0891): Protein dltB [K03739]
LSL_0890: D-alanine-poly(phosphoribitol)ligase subunit 2 [K14188; EC 6.1.1.13]
dltD (LSL_0889): Protein dltD precursor [K03740]
LSL_1234: Hypothetical membrane spanning protein [K14205; EC 2.3.2.3]
ddpX (LSL_1373): D-alanyl-D-alanine dipeptidase [K08641; EC 3.4.13.22]
csrS (LSL_0523): Transmembrane histidine kinase [K18940; EC 2.7.13.3]
LSL_0522: Two-component response regulator [K18941]
abpK (LSL_1913): AbpK sensory Transduction Histidine Kinase [K07706; EC 2.7.13.3]
abpR (LSL_1912): AbpR response regulator [K07707]
baeS (LSL_1804): Sensory transduction protein kinase [K07778; EC 2.7.13.3]
citB (LSL_1803): Two-component response regulator [K07693]
glnA (LSL_0558): Glutamine synthetase [K01915; EC 6.3.1.2]
cydA (LSL_1032): Cytochrome d ubiquinol oxidase subunit I [K00425; EC 7.1.1.7]
cydB (LSL_1031): Cytochrome d ubiquinol oxidase subunit II [K00426; EC 7.1.1.7]
wecB (LSL_1276): UDP-N-acetylglucosamine 2-epimerase [K01791; EC 5.1.3.14]
